KBase model GCF_001444405.1: Thiamine metabolism
Organism: Pseudoalteromonas phenolica
6 reactions and 4 genes.
The model file names no subsystems; reactions are grouped by the subsystem or pathway that their identifiers have in BiGG, VMH, KEGG or MetaCyc, so a group may be only a fragment of its pathway.

reaction | equation | compartment | EC | gene rule | PMID
ATP:4-amino-5-hydroxymethyl-2-methylpyrimidine 5-phosphotransferase | ATP + Toxopyrimidine <=> ADP + H+ + 4-Amino-5-phosphomethyl-2-methylpyrimidine | cytosol | 2.7.1.49 | PP2015_RS15210 | -
ATP:4-amino-2-methyl-5-phosphomethylpyrimidine phosphotransferase | ATP + H+ + 4-Amino-5-phosphomethyl-2-methylpyrimidine <=> ADP + 4-Amino-2-methyl-5-diphosphomethylpyrimidine | cytosol | 2.7.4.7 | PP2015_RS15210 | -
2-methyl-4-amino-5-hydroxymethylpyrimidine-diphosphate:4-methyl-5-(2-phosphoethyl)-thiazole 2-methyl-4-aminopyridine-5-methenyltransferase | 4-Methyl-5--2-phosphoethyl-thiazole + 4-Amino-2-methyl-5-diphosphomethylpyrimidine <=> PPi + Thiamine phosphate | cytosol | 2.5.1.3 | PP2015_RS15210 | -
ATP:thiamin-phosphate phosphotransferase | ATP + H+ + Thiamine phosphate <=> ADP + TPP | cytosol | 2.7.4.16 | PP2015_RS13700 | -
glycine oxidase | Glycine => 3 H+ + Iminoglycine | cytosol | 1.4.3.19 | PP2015_RS15225 | -
1-Deoxy-D-xylulose-5-phosphate pyruvate-lyase (carboxylating) | Pyruvate + H+ + Glyceraldehyde3-phosphate => CO2 + 1-deoxy-D-xylulose5-phosphate | cytosol | 2.2.1.7 | PP2015_RS13685 | -